AAA028G02_SEED_model (joshamilton/Hamilton_acI_2017): Purine metabolism
Organism: an organism or community that the file does not name
46 reactions and 27 genes.
The model file names no subsystems; reactions are grouped by the subsystem or pathway that their identifiers have in BiGG, VMH, KEGG or MetaCyc, so a group may be only a fragment of its pathway.

reaction | equation | compartment | EC | gene rule | PMID
ATP:GTP 3'-pyrophosphotransferase | ATP + GTP <=> AMP + Guanosine 5'-triphosphate,3'-diphosphate | cytosol_0 | 2.7.6.5 | AAA028G02_CDS_2250 | -
ATP:AMP phosphotransferase | dAMP + ATP <=> dADP + ADP | cytosol_0 | 2.7.4.3 | AAA028G02_CDS_2555 | -
ATP:nucleoside-diphosphate phosphatransferase | ATP + dADP <=> dATP + ADP | cytosol_0 | 2.7.4.6 | AAA028G02_CDS_704 | -
2'-Deoxyadenosine 5'-monophosphate phosphohydrolase | dAMP + H2O => Deoxyadenosine + H+ + Phosphate | cytosol_0 | 3.1.3.5 | AAA028G02_CDS_1973 | -
Deoxyadenosine aminohydrolase | Deoxyadenosine + H+ + H2O => NH3 + Deoxyinosine | cytosol_0 | 3.5.4.4 | AAA028G02_CDS_2498 | -
Deoxyinosine:orthophosphate ribosyltransferase | H+ + Deoxyinosine + Phosphate <=> HYXN + deoxyribose-1-phosphate | cytosol_0 | 2.4.2.4 | AAA028G02_CDS_2493 | -
IMP:pyrophosphate phosphoribosyltransferase | HYXN + PRPP => IMP + PPi | cytosol_0 | 2.4.2.8 | AAA028G02_CDS_1634 | -
IMP 1,2-hydrolase (decyclizing) | IMP + H2O <=> FAICAR | cytosol_0 | 3.5.4.10 | AAA028G02_CDS_2513 and AAA028G02_CDS_2513 | -
10-Formyltetrahydrofolate:5'-phosphoribosyl-5-amino-4- | 10-Formyltetrahydrofolate + AICAR <=> Tetrahydrofolate + FAICAR | cytosol_0 | 2.1.2.3 | AAA028G02_CDS_2513 and AAA028G02_CDS_2513 | -
10-Formyltetrahydrofolate:5'-phosphoribosylglycinamide | 10-Formyltetrahydrofolate + GAR <=> H+ + Tetrahydrofolate + N-Formyl-GAR | cytosol_0 | 2.1.2.2 | AAA028G02_CDS_2514 | -
5'-Phosphoribosylformylglycinamide:L-glutamine amido-ligase | ATP + H2O + L-Glutamine + N-Formyl-GAR => H+ + 5'-Phosphoribosylformylglycinamidine + Phosphate + L-Glutamate + ADP | cytosol_0 | 6.3.5.3 | AAA028G02_CDS_2011 and AAA028G02_CDS_2013 and AAA028G02_CDS_2012 | -
2-(Formamido)-N1-(5-phosphoribosyl)acetamidine cyclo-ligase | ATP + 5'-Phosphoribosylformylglycinamidine <=> H+ + Phosphate + ADP + AIR | cytosol_0 | 6.3.3.1 | AAA028G02_CDS_2016 | -
IMP:NAD+ oxidoreductase | IMP + H2O + NAD <=> H+ + XMP + NADH | cytosol_0 | 1.1.1.205 | AAA028G02_CDS_1965 or AAA028G02_CDS_2523 | -
Xanthosine-5'-phosphate:L-glutamine amido-ligase (AMP-forming) | ATP + XMP + H2O + L-Glutamine => H+ + AMP + GMP + PPi + L-Glutamate | cytosol_0 | 6.3.5.2 | AAA028G02_CDS_2521 | -
ATP:(d)GMP phosphotransferase | ATP + GMP <=> ADP + GDP | cytosol_0 | 2.7.4.8 | AAA028G02_CDS_2276 | -
Guanosine 5'-monophosphate phosphohydrolase | GMP + H2O => H+ + Phosphate + Guanosine | cytosol_0 | 3.1.3.5 | AAA028G02_CDS_1973 | -
guanosine:orthophosphate ribosyltransferase | H+ + Phosphate + Guanosine <=> Ribose 1-phosphate + Guanine | cytosol_0 | 2.4.2.15 | AAA028G02_CDS_2493 | -
Deoxyguanosine:orthophosphate ribosyltransferase | H+ + Phosphate + Deoxyguanosine <=> Guanine + deoxyribose-1-phosphate | cytosol_0 | 2.4.2.4 | AAA028G02_CDS_2493 | -
GMP:pyrophosphate phosphoribosyltransferase | Guanine + PRPP => GMP + PPi | cytosol_0 | 2.4.2.7 | AAA028G02_CDS_1634 or AAA028G02_CDS_2190 | -
Deoxyadenosine:orthophosphate ribosyltransferase | Deoxyadenosine + H+ + Phosphate <=> Adenine + deoxyribose-1-phosphate | cytosol_0 | 2.4.2.4 | AAA028G02_CDS_2493 | -
Adenosine:orthophosphate ribosyltransferase | H+ + Adenosine + Phosphate <=> Ribose 1-phosphate + Adenine | cytosol_0 | 2.4.2.1 | AAA028G02_CDS_2493 | -
AMP:pyrophosphate phosphoribosyltransferase | Adenine + PRPP => AMP + PPi | cytosol_0 | 2.4.2.7 | AAA028G02_CDS_2295 | -
Xanthosine:orthophosphate ribosyltransferase | H+ + Xanthosine + Phosphate <=> Ribose 1-phosphate + XAN | cytosol_0 | 2.4.2.1 | AAA028G02_CDS_2493 | -
XMP:pyrophosphate phosphoribosyltransferase | XAN + PRPP => XMP + PPi | cytosol_0 | 2.4.2.22 | AAA028G02_CDS_1634 or AAA028G02_CDS_2190 | -
Xanthosine 5'-phosphate phosphohydrolase | H2O + XMP => H+ + Xanthosine + Phosphate | cytosol_0 | 3.1.3.5 | AAA028G02_CDS_1973 | -
inosine:orthophosphate ribosyltransferase | Inosine + H+ + Phosphate <=> Ribose 1-phosphate + HYXN | cytosol_0 | 2.4.2.15 | AAA028G02_CDS_2493 | -
IMP:L-aspartate ligase (GDP-forming) | IMP + L-Aspartate + GTP => 2 H+ + Phosphate + Adenylosuccinate + GDP | cytosol_0 | 6.3.4.4 | AAA028G02_CDS_2007 | -
N6-(1,2-Dicarboxyethyl)AMP AMP-lyase | Adenylosuccinate <=> AMP + Fumarate | cytosol_0 | 4.3.2.2 | AAA028G02_CDS_2009 | -
1-(5'-Phosphoribosyl)-5-amino-4-(N-succinocarboxamide)-imidazole | SAICAR <=> AICAR + Fumarate | cytosol_0 | 4.3.2.2 | AAA028G02_CDS_2009 | -
Inosine 5'-monophosphate phosphohydrolase | IMP + H2O => Inosine + H+ + Phosphate | cytosol_0 | 3.1.3.5 | AAA028G02_CDS_1973 | -
1-(5-Phosphoribosyl)-5-amino-4-carboxyimidazole:L-aspartate ligase | 5'-Phosphoribosyl-4-carboxy-5-aminoimidazole + ATP + L-Aspartate => 2 H+ + Phosphate + ADP + SAICAR | cytosol_0 | 6.3.2.6 | AAA028G02_CDS_2010 | -
ATP:nucleoside-diphosphate phosphatransferase | ATP + IDP <=> ITP + ADP | cytosol_0 | 2.7.4.6 | AAA028G02_CDS_704 | -
5-Phosphoribosylamine:pyrophosphate phosphoribosyltransferase | H2O + L-Glutamine + PRPP => 5-Phosphoribosylamine + PPi + L-Glutamate | cytosol_0 | 2.4.2.14 | AAA028G02_CDS_2015 | -
5-Phospho-D-ribosylamine:glycine ligase (ADP-forming) | ATP + 5-Phosphoribosylamine + Glycine => H+ + GAR + Phosphate + ADP | cytosol_0 | 6.3.4.13 | AAA028G02_CDS_2008 | -
ATP:AMP phosphotransferase | AMP + ATP <=> 2 ADP | cytosol_0 | 2.7.4.3 | AAA028G02_CDS_2555 | -
1-(5-Phospho-D-ribosyl)-5-amino-4-imidazolecarboxylate carboxy-lyase | 5'-Phosphoribosyl-4-carboxy-5-aminoimidazole + H+ => CO2 + AIR | cytosol_0 | 4.1.1.21 | AAA028G02_CDS_2487 or AAA028G02_CDS_2486 | -
2'-Deoxyguanosine 5'-monophosphate phosphohydrolase | dGMP + H2O => H+ + Phosphate + Deoxyguanosine | cytosol_0 | 3.1.3.5 | AAA028G02_CDS_1973 | -
ATP:(d)GMP phosphotransferase | dGMP + ATP <=> dGDP + ADP | cytosol_0 | 2.7.4.8 | AAA028G02_CDS_2276 | -
ATP:nucleoside-diphosphate phosphatransferase | ATP + dGDP <=> dGTP + ADP | cytosol_0 | 2.7.4.6 | AAA028G02_CDS_704 | -
Adenosine 5'-monophosphate phosphohydrolase | AMP + H2O => H+ + Adenosine + Phosphate | cytosol_0 | 3.1.3.5 | AAA028G02_CDS_1973 | -
ATP:adenosine 5'-phosphotransferase | ATP + Adenosine <=> AMP + ADP | cytosol_0 | 2.7.1.20 | AAA028G02_CDS_2209 | -
Adenosine aminohydrolase | H+ + H2O + Adenosine => Inosine + NH3 | cytosol_0 | 3.5.4.4 | AAA028G02_CDS_2498 | -
ATP:nucleoside-diphosphate phosphatransferase | ATP + GDP <=> GTP + ADP | cytosol_0 | 2.7.4.6 | AAA028G02_CDS_704 | -
ATP phosphohydrolase (protein-secreting) | ATP + H2O => H+ + Phosphate + ADP | cytosol_0 | 3.6.3.50 | unknown gene | -
rxn04457 | H+ + 5-Hydroxy-2-oxo-4-ureido-2,5-dihydro-1H-imidazole-5-carboxylate => CO2 + (R)-Allantoin | cytosol_0 | - | unknown gene | -
rxn04456 | H+ + 5-Hydroxy-2-oxo-4-ureido-2,5-dihydro-1H-imidazole-5-carboxylate => Allantoin + CO2 | cytosol_0 | 4.1.1.- | unknown gene | -

Genes: AAA028G02_CDS_2016, AAA028G02_CDS_2493, AAA028G02_CDS_2498, AAA028G02_CDS_2513, AAA028G02_CDS_1634, AAA028G02_CDS_2190, AAA028G02_CDS_704, AAA028G02_CDS_2250, AAA028G02_CDS_2555, AAA028G02_CDS_2209, AAA028G02_CDS_1973, AAA028G02_CDS_2276, AAA028G02_CDS_2009, AAA028G02_CDS_2010, AAA028G02_CDS_2011, AAA028G02_CDS_2013, AAA028G02_CDS_2012, AAA028G02_CDS_2521, AAA028G02_CDS_2015, AAA028G02_CDS_1965, AAA028G02_CDS_2523, AAA028G02_CDS_2487, AAA028G02_CDS_2486, AAA028G02_CDS_2295, AAA028G02_CDS_2007, AAA028G02_CDS_2514, AAA028G02_CDS_2008